S84_minglc_871_04-11-2021 (andreas-wagner-uzh/community-assembly-2022): Glycolysis / Gluconeogenesis
Organism: an organism or community that the file does not name
4 reactions.
The model file names no subsystems; reactions are grouped by the subsystem or pathway that their identifiers have in BiGG, VMH, KEGG or MetaCyc, so a group may be only a fragment of its pathway.

1. Arbutin 6-phosphate glucohydrolase
   H2O + arbt6p -> Quinol + beta-D-Glucose 6-phosphate  (cytosol)

2. alcohol dehydrogenase, forward rxn (ethanol -> acetaldehyde)
   Pyrroloquinoline-quinone + etoh <-> Acetaldehyde + PQQH2  (cytosol)

3. rxn00544
   2-Hydroxyethyl-ThPP -> TPP + Acetaldehyde  (cytosol)

4. pyruvate:thiamin diphosphate acetaldehydetransferase
   Pyruvate + TPP -> CO2 + 2-Hydroxyethyl-ThPP  (cytosol)